bin_010 (David-Lee86/min-com-choc): biotin-carboxyl carrier protein assembly
Organism: an organism or community that the file does not name
4 reactions and 10 genes.

reaction | equation | compartment | EC | gene rule | PMID
Biotin holoenzyme synthetase | a [biotin carboxyl-carrier protein]-L-lysine + biotin + ATP => diphosphate + AMP + a [biotin carboxyl-carrier protein]-N6-biotinyl-L-lysine + H+ | cytosol | - | bin_010_contig34_144719_145357_+ | -
RXN-7101 | 2 a [biotin carboxyl-carrier protein]-N6-biotinyl-L-lysine => a [biotin carboxyl-carrier-protein dimer]-N6-biotinyl-L-lysine | cytosol | - | - | -
biotin carboxylase | a [biotin carboxyl-carrier-protein dimer]-N6-biotinyl-L-lysine + hydrogencarbonate + ATP => phosphate + a [carboxyl-carrier protein dimer]-N6-carboxybiotinyl-L-lysine + ADP + H+ | cytosol | - | (bin_010_contig7_13931_14218_-) or (bin_010_contig13_55346_55864_-) or (bin_010_contig25_14270_14467_+) or (bin_010_contig7_13737_13934_-) or (bin_010_contig13_55972_56742_-) or (bin_010_contig7_14215_14994_-) or (bin_010_contig25_13210_14226_+) | -
RXN0-5055 | acetyl-CoA + a [carboxyl-carrier protein dimer]-N6-carboxybiotinyl-L-lysine => malonyl-CoA + a [biotin carboxyl-carrier-protein dimer]-N6-biotinyl-L-lysine | cytosol | - | (bin_010_contig14_171810_172715_+) or (bin_010_contig13_287549_288505_+) | -